AGORA 1.03 Paraprevotella clara YIT 11840: Citric acid cycle
Organism: Paraprevotella clara YIT 11840
13 reactions and 15 genes.

1. Oxaloacetate synthase, reversible (OAASr)
   Citrate + CoA + H+ <=> Acetyl-CoA + H2O + Oxaloacetate  (cytosol)
   Genes: g.27713.CDS.3097

2. Malate Dehydrogenase (MDH), EC 1.1.1.299, 1.1.1.37
   (S)-malate(2-) + NAD+ <=> H+ + NADH + Oxaloacetate  (cytosol)
   Genes: 762968.3.peg.3407

3. ITP oxaloacetate carboxy lyase adding ITP phosphoenolpyruvate forming, irreversible (OAACLi)
   ITP(3-) + Oxaloacetate => CO2 + IDP(3-) + Phosphoenolpyruvate  (cytosol)
   Genes: g.27713.CDS.2327

4. phosphoenolpyruvate carboxykinase (PPCK), EC 4.1.1.49
   ATP + Oxaloacetate => ADP + CO2 + Phosphoenolpyruvate  (cytosol)

5. 2-oxoglutarate synthase (rev) (OOR2r)
   CO2 + Reduced ferredoxin + Succinyl-CoA <=> 2-Oxoglutarate + CoA + Oxidized ferredoxin + H+  (cytosol)
   Genes: 762968.3.peg.328 or 762968.3.peg.329 or 762968.3.peg.331 or 762968.3.peg.332 or 762968.3.peg.742 or 762968.3.peg.743

6. succinate dehyrdogenase (SUCD4)
   FADH2 + Ubiquinone-8 <=> FAD + Ubiquinol-8  (cytosol)
   Genes: g.27713.CDS.1607 and g.27713.CDS.1404

7. fumarate reductase (FRD2)
   Fumarate + Menaquinol 8 => Menaquinone 8 + Succinate  (cytosol)
   Genes: 762968.3.peg.1216 and 762968.3.peg.1217 and 762968.3.peg.1218

8. succinate dehydrogenase (irreversible) (menaquinone8) (SUCDimq)
   Menaquinone 8 + Succinate => Fumarate + Menaquinol 8  (cytosol)
   Genes: 762968.3.peg.1216 and 762968.3.peg.1217 and 762968.3.peg.1218

9. fumarate reductase (FRD3), EC 1.3.99.1
   2-Demethylmenaquinol 8 + Fumarate => 2-Demethylmenaquinone 8 + Succinate  (cytosol)
   Genes: 762968.3.peg.1216 and 762968.3.peg.1217 and 762968.3.peg.1218

10. succinate dehydrogenase (SUCD1), EC 1.3.5.1
   FAD + Succinate <=> FADH2 + Fumarate  (cytosol)
   Genes: g.27713.CDS.1607 and g.27713.CDS.1404 and unknown gene

11. fumarate reductase (FRD7)
   Fumarate + Ubiquinol-8 => Ubiquinone-8 + Succinate  (cytosol)

12. succinate dehydrogenase (irreversible) (SUCDi)
   Ubiquinone-8 + Succinate => Fumarate + Ubiquinol-8  (cytosol)
   Genes: 762968.3.peg.1216 and 762968.3.peg.1217 and 762968.3.peg.1218

13. Fumarase (FUM), EC 4.2.1.2
   Fumarate + H2O <=> (S)-malate(2-)  (cytosol)
   Genes: 762968.3.peg.2344